One subsystem of 1585.34 (Tjmoutinho/Lactobacillus), a genome-scale metabolic model of Lactobacillus delbrueckii subsp. bulgaricus: 7 reactions and 9 genes.
The model file names no subsystems; reactions are grouped by the subsystem or pathway that their identifiers have in BiGG, VMH, KEGG or MetaCyc, so a group may be only a fragment of its pathway.

1. UTP:D-Tagatose 6-phosphate 1-phosphotransferase, EC 2.7.1.11
   UTP + D-Tagatose 6-phosphate ⇌ UDP + H+ + D-Tagatose 1,6-biphosphate  (cytosol)
   Genes: 1585__SBML_DOTSBML_DOT__peg.2000 or 1585__SBML_DOTSBML_DOT__peg.2001

2. CTP:D-Tagatose 6-phosphate 1-phosphotransferase, EC 2.7.1.11
   CTP + D-Tagatose 6-phosphate ⇌ H+ + CDP + D-Tagatose 1,6-biphosphate  (cytosol)
   Genes: 1585__SBML_DOTSBML_DOT__peg.2000 or 1585__SBML_DOTSBML_DOT__peg.2001

3. ATP:D-tagatose-6-phosphate 1-phosphotransferase, EC 2.7.1.11, 2.7.1.144, 2.7.1.56
   ATP + D-Tagatose 6-phosphate ⇌ ADP + H+ + D-Tagatose 1,6-biphosphate  (cytosol)
   Genes: 1585__SBML_DOTSBML_DOT__peg.1880 or (1585__SBML_DOTSBML_DOT__peg.1645 or 1585__SBML_DOTSBML_DOT__peg.778) or (1585__SBML_DOTSBML_DOT__peg.2000 or 1585__SBML_DOTSBML_DOT__peg.2001)

4. ITP:D-Tagatose 6-phosphate 1-phosphotransferase, EC 2.7.1.11
   ITP + D-Tagatose 6-phosphate ⇌ H+ + IDP + D-Tagatose 1,6-biphosphate  (cytosol)
   Genes: 1585__SBML_DOTSBML_DOT__peg.2000 or 1585__SBML_DOTSBML_DOT__peg.2001

5. UDPglucose 4-epimerase, EC 5.1.3.2
   UDP-glucose ⇌ UDP-galactose  (cytosol)
   Genes: 1585__SBML_DOTSBML_DOT__peg.1661

6. UDP-D-galactopyranose furanomutase, EC 5.4.99.9
   UDP-galactose ⇌ UDP-D-galacto-1,4-furanose  (cytosol)
   Genes: 1585__SBML_DOTSBML_DOT__peg.1776 or 1585__SBML_DOTSBML_DOT__peg.1838

7. 2-dehydro-3-deoxy-D-galactonate-6-phosphate D-glyceraldehyde-3-phosphate-lyase (pyruvate-forming), EC 4.1.2.21, 4.1.2.55
   2-Dehydro-3-deoxy-D-galactonate 6-phosphate ⇌ Pyruvate + Glyceraldehyde3-phosphate  (cytosol)
   Genes: 1585__SBML_DOTSBML_DOT__peg.211

Subsystem: Galactose metabolism